Phosphatidylcholine Biosynthesis PC(18:1(9Z)/20:0) (SMP0086929, PW087948)

Organism: Rattus norvegicus
Category: Metabolite Pathway / Metabolic
Propagated by homology from PW015302

Description:
Phosphatidylcholines (PC) are a class of phospholipids that incorporate a phosphocholine headgroup into a diacylglycerol backbone. They are the most abundant phospholipid in eukaryotic cell membranes and has both structural and signalling roles. In eukaryotes, there exist two phosphatidylcholine biosynthesis pathways: the Kennedy pathway and the methylation pathway. The Kennedy pathway begins with the direct phosphorylation of free choline into phosphocholine followed by conversion into CDP-choline and subsequently phosphatidylcholine. It is the major synthesis route in animals. The methylation pathway involves the 3 successive methylations of phosphatidylethanolamine to form phosphatidylcholine. The first reaction of the Kennedy pathway involves the cytosol-localized enzyme choline/ethanolamine kinase catalyzing the conversion of choline into phosphocholine. Second, choline-phosphate cytidylyltransferase, localized to the endoplasmic reticulum membrane, catalyzes the conversion of phosphocholine to CDP-choline. Last, choline/ethanolaminephosphotransferase catalyzes phosphatidylcholine biosynthesis from CDP-choline. It requires either magnesium or manganese ions as cofactors. A parallel Kennedy pathway forms phosphatidylethanolamine from ethanolamine - the only difference being a different enzyme, ethanolamine-phosphate cytidylyltransferase, catalyzing the second step. Phosphatidylethanolamine is also synthesized from phosphatidylserine in the mitochondrial membrane by phosphatidylserine decarboxylase. Phosphatidylethanolamine funnels into the methylation pathway in which phosphatidylethanolamine N-methyltransferase (PEMT) then catalyzes three sequential N-methylation steps to convert phosphatidylethanolamine to phosphatidylcholine. PEMT uses S-adenosyl-L-methionine as a methyl donor.

Reactions:
1. PS(18:1(9Z)/20:0) => PE(18:1(9Z)/20:0) + Carbon dioxide; enzyme: Phosphatidylserine decarboxylase proenzyme, mitochondrial (Pisd)
2. Transport: PE(18:1(9Z)/20:0) [Endoplasmic Reticulum Membrane] => PE(18:1(9Z)/20:0) [Mitochondrial membrane]
3. Transport: PE(18:1(9Z)/20:0) [Mitochondrial Inner Membrane] => PE(18:1(9Z)/20:0) [Mitochondrial membrane]
4. PE(18:1(9Z)/20:0) + S-Adenosylmethionine => S-Adenosylhomocysteine + PE-NMe(18:1(9Z)/20:0); enzyme: Phosphatidylethanolamine N-methyltransferase (Pemt)
5. PE-NMe(18:1(9Z)/20:0) + S-Adenosylmethionine => PE-NMe2(18:1(9Z)/20:0) + S-Adenosylhomocysteine; enzyme: Phosphatidylethanolamine N-methyltransferase (Pemt); EC 2.1.1.71
6. PE-NMe2(18:1(9Z)/20:0) + S-Adenosylmethionine => PC(18:1(9Z)/20:0) + S-Adenosylhomocysteine; enzyme: Phosphatidylethanolamine N-methyltransferase (Pemt); EC 2.1.1.71
7. Transport: PC(18:1(9Z)/20:0) [Endoplasmic Reticulum Membrane] => PC(18:1(9Z)/20:0) [Mitochondrial membrane]
8. Ethanolamine + Adenosine triphosphate => Adenosine diphosphate + Hydrogen Ion + O-Phosphoethanolamine; enzyme: Choline/ethanolamine kinase (Chka); EC 2.7.1.82
9. Cytidine triphosphate + O-Phosphoethanolamine => CDP-Ethanolamine + Pyrophosphate; enzyme: Ethanolamine-phosphate cytidylyltransferase (Pcyt2); EC 2.7.7.14
10. CDP-Ethanolamine + DG(18:1(9Z)/20:0/0:0) => Cytidine monophosphate + PE(18:1(9Z)/20:0); enzyme: Cholinephosphotransferase 1 (Chpt1)
11. Choline + Adenosine triphosphate => Adenosine diphosphate + Phosphorylcholine; enzyme: Choline/ethanolamine kinase (Chka)
12. Cytidine triphosphate + Phosphorylcholine => CDP-Choline + Pyrophosphate; enzyme: Choline-phosphate cytidylyltransferase (Pcyt1a); EC 2.7.7.15
13. DG(18:1(9Z)/20:0/0:0) + CDP-Choline => Cytidine monophosphate + PC(18:1(9Z)/20:0) + Hydrogen Ion; enzyme: Cholinephosphotransferase 1 (Chpt1)

Proteins:
Phosphatidylethanolamine N-methyltransferase (Pemt, Q08388); Phosphatidylserine decarboxylase proenzyme, mitochondrial (Pisd, D3ZAW2); Choline-phosphate cytidylyltransferase A (Pcyt1a, P19836); Ethanolamine-phosphate cytidylyltransferase (Pcyt2, O88637); Choline kinase alpha (Chka, Q01134); Cholinephosphotransferase 1 (Chpt1, Q66H21)

Metabolites:
Adenosine diphosphate; Adenosine triphosphate; CDP-Choline; CDP-Ethanolamine; Carbon dioxide; Choline; Cytidine monophosphate; Cytidine triphosphate; DG(18:1(9Z)/20:0/0:0); Ethanolamine; Hydrogen Ion; O-Phosphoethanolamine; PC(18:1(9Z)/20:0); PE(18:1(9Z)/20:0); PE-NMe(18:1(9Z)/20:0); PE-NMe2(18:1(9Z)/20:0); PS(18:1(9Z)/20:0); Phosphorylcholine; Pyrophosphate; S-Adenosylhomocysteine; S-Adenosylmethionine

References:
PMID 10493918, PMID 15489334, PMID 22673903, PMID 2166941, PMID 8381041